Prokaryote_Universal (emmamglass/reconstructor): spermidine hydroxycinnamic acid conjugates biosynthesis
Organism: an organism or community that the file does not name
6 reactions.
The model file names no subsystems; reactions are grouped by the subsystem or pathway that their identifiers have in BiGG, VMH, KEGG or MetaCyc, so a group may be only a fragment of its pathway.

1. RXN-11258, EC 2.3.1.-
   Spermidine + 3 Caffeoyl-CoA → 3 CoA + 3 H+ + N1,N5,N10-Tricaffeoyl spermidine  (cytosol)

2. RXN-11261, EC 2.1.1.-
   3 S-Adenosyl-L-methionine + N1,N5,N10-Tricaffeoyl spermidine ⇌ 3 S-Adenosyl-homocysteine + 3 H+ + N1,N5,N10-Triferuloyl spermidine  (cytosol)

3. RXN-11263, EC 2.1.1.-
   S-Adenosyl-L-methionine + N1,N5,N10-Tri-(hydroxyferuloyl)-spermidine ⇌ S-Adenosyl-homocysteine + H+ + N',N''-bis(5-hydroxyferuloyl)-N'''-sinapoylspermidine  (cytosol)

4. rxn45367_c
   3 O2 + N1,N5,N10-Triferuloyl spermidine + 3 Red-NADPH-Hemoprotein-Reductases ⇌ 3 H2O + 3 H+ + 3 Flavin + N1,N5,N10-Tri-(hydroxyferuloyl)-spermidine  (cytosol)

5. rxn42005_c
   3 O2 + N1,N5,N10-Tricoumaroyl spermidine + 3 Red-NADPH-Hemoprotein-Reductases ⇌ 3 H2O + 3 H+ + 3 Flavin + N1,N5,N10-Tricaffeoyl spermidine  (cytosol)

6. RXN-11259, EC 2.3.1.-, 2.3.1.M34
   Spermidine + 3 Feruloyl-CoA → 3 CoA + 3 H+ + N1,N5,N10-Triferuloyl spermidine  (cytosol)